MJR8396C (wtscott31/megasphaera-mjr8396c-gem): 2,5-xylenol and 3,5-xylenol degradation
Organism: an organism or community that the file does not name
9 reactions and 4 genes.

- H2O + NADP + p-Hydroxybenzaldehyde <=> 2 H+ + NADPH + 4-Hydroxybenzoate in the cytosol. 4-Hydroxybenzaldehyde:NADP+ oxidoreductase (EC 1.2.1.96), encoded by KQ958206_1_13 or KQ958207_1_45.
- NAD + 2-phenylethanol <=> H+ + NADH + alpha-Tolualdehyde in the cytosol. Phenylethylalcohol:NAD+ oxidoreductase (EC 1.1.1.1), encoded by KQ958206_1_190.
- D-Citramalate <=> H2O + Citraconate in the cytosol. (R)-2-Methylmalate hydro-lyase (EC 4.2.1.35), encoded by KQ958211_1_6.
- NAD + Tyrosol <=> H+ + NADH + 4-Hydroxyphenylacetaldehyde in the cytosol. 4-Hydroxyphenylethanol:NAD+ oxidoreductase (EC 1.1.1.1), encoded by KQ958206_1_190.
- H2O + NADP + p-Tolualdehyde <=> 2 H+ + NADPH + Toluate in the cytosol. p-Methylbenzaldehyde:NADP+ oxidoreductase (EC 1.2.1.28), no gene assigned.
- H2O + NAD + p-Tolualdehyde <=> 2 H+ + NADH + Toluate in the cytosol. Benzaldehyde dehydrogenase (EC 1.2.1.28), no gene assigned.
- H2O + NADP + o-Tolualdehyde <=> 2 H+ + NADPH + o-Toluate in the cytosol. rxn03934 (EC 1.2.1.28), no gene assigned.
- H2O + NADP + m-Tolualdehyde <=> 2 H+ + NADPH + m-toluate in the cytosol. rxn03935 (EC 1.2.1.28), no gene assigned.
- H2O + NAD + m-Tolualdehyde <=> 2 H+ + NADH + m-toluate in the cytosol. Benzaldehyde dehydrogenase (EC 1.2.1.28), no gene assigned.